One subsystem of SRR9219842.asm1 (Gibbons-Lab/2021_microbiome_course_data), a genome-scale metabolic model of an organism or community that the file does not name: 6 reactions and 5 genes.
The model file names no subsystems; reactions are grouped by the subsystem or pathway that their identifiers have in BiGG, VMH, KEGG or MetaCyc, so a group may be only a fragment of its pathway.

1. HMEDS
   2-C-methyl-D-erythritol 2,4-cyclodiphosphate + 2 Reduced ferredoxin -> 2 Oxidized ferredoxin + H2O + Hmbpp c  (cytosol)
   Genes: k141_720_108

2. HMEDR
   2 H+ + Hmbpp c + Nicotinamide adenine dinucleotide - reduced -> H2O + Isopentenyl diphosphate + Nicotinamide adenine dinucleotide  (cytosol)
   Genes: k141_238_108

3. Decaprenyl synthase, EC 2.5.1.91
   Farnesyl diphosphate + 7 Isopentenyl diphosphate -> All trans Decaprenyl diphosphate + 7 Diphosphate  (cytosol)
   Genes: k141_402_215 or k141_782_33

4. Undecaprenyl-diphosphate synthase
   All trans Decaprenyl diphosphate + Isopentenyl diphosphate + H+ -> Diphosphate + Undecaprenyl diphosphate  (cytosol)
   Genes: k141_730_13 or k141_782_33

5. IPDPUDCT
   Geranylgeranyl diphosphate + 7 Isopentenyl diphosphate + H+ -> 7 Diphosphate + Undecaprenyl diphosphate  (cytosol)
   Genes: k141_730_13

6. 2C-methyl-D-erythritol 2,4 cyclodiphosphate dehydratase
   2-C-methyl-D-erythritol 2,4-cyclodiphosphate + H+ -> 1-hydroxy-2-methyl-2-(E)-butenyl 4-diphosphate + H2O  (cytosol)
   Genes: k141_720_108

Subsystem: Polyprenyl Metabolism